temp_beforeGIMME (diCenzo-Lab/011_2023_Soybean_FBA): bja00564
Organism: an organism or community that the file does not name
29 reactions and 21 genes.
The model file names no subsystems; reactions are grouped by the subsystem or pathway that their identifiers have in BiGG, VMH, KEGG or MetaCyc, so a group may be only a fragment of its pathway.

- Bacteroid_2agpg160 + Bacteroid_pmtcoa → Bacteroid_coa + Bacteroid_h + Bacteroid_pchol in the cytosol. Bacteroid_AAGPCAT, no gene assigned.
- Bacteroid_coa + Bacteroid_pa160 → Bacteroid_1ag3p_SC + Bacteroid_pmtcoa in the cytosol. Bacteroid_ACAGPAF, encoded by Bacteroid_blr1393.
- Bacteroid_glyc3p + Bacteroid_pmtcoa → Bacteroid_1ag3p_SC + Bacteroid_coa in the cytosol. Bacteroid_ACGPAT, encoded by Bacteroid_bll5021 or Bacteroid_blr5101.
- Bacteroid_ctp + Bacteroid_h + Bacteroid_pa160 → Bacteroid_cdpdag + Bacteroid_ppi in the cytosol. Bacteroid_PHCYTr_PA, encoded by Bacteroid_bll4856.
- Bacteroid_cdpdag + Bacteroid_chol → Bacteroid_cmp + Bacteroid_h + Bacteroid_pchol in the cytosol. Bacteroid_CDCPT, encoded by Bacteroid_bll4585.
- Bacteroid_h + Bacteroid_ps160 → Bacteroid_co2 + Bacteroid_pe160 in the cytosol. Bacteroid_PSD_CB, encoded by Bacteroid_bll6631 or Bacteroid_blr3796.
- Bacteroid_h2o + Bacteroid_pe160 → Bacteroid_2agpe160 + Bacteroid_h + Bacteroid_hdca in the cytosol. Bacteroid_PE1AH, no gene assigned.
- Bacteroid_2agpe160 + Bacteroid_palmACP → Bacteroid_ACP + Bacteroid_pe160 in the cytosol. Bacteroid_AGPAT, encoded by Bacteroid_bll2324.
- Bacteroid_ACP + Bacteroid_atp + Bacteroid_hdca → Bacteroid_amp + Bacteroid_h + Bacteroid_palmACP + Bacteroid_ppi in the cytosol. Bacteroid_FAL, no gene assigned.
- Bacteroid_h2o + Bacteroid_pe160 → Bacteroid_1agpe160 + Bacteroid_h + Bacteroid_hdca in the cytosol. Bacteroid_PE2AH, no gene assigned.
- Bacteroid_1agpe160 + Bacteroid_h2o → Bacteroid_g3pe + Bacteroid_h + Bacteroid_hdca in the cytosol. Bacteroid_AGPTAH, encoded by Bacteroid_bll7739.
- Bacteroid_g3pe + Bacteroid_h2o → Bacteroid_etha + Bacteroid_glyc3p + Bacteroid_h in the cytosol. Bacteroid_GPDDA2, encoded by Bacteroid_bll4185 or Bacteroid_blr6584.
- Bacteroid_etha → Bacteroid_acald + Bacteroid_nh3 in the cytosol. Bacteroid_ETHAAL, encoded by Bacteroid_blr2994 and Bacteroid_blr2996.
- Bacteroid_cdpdag + Bacteroid_glyc3p → Bacteroid_cmp + Bacteroid_h + Bacteroid_pgp_EC in the cytosol. Bacteroid_CDGPTr_PA, encoded by Bacteroid_bll4124 or Bacteroid_blr7471.
- Bacteroid_h2o + Bacteroid_pgp_EC → Bacteroid_pg160 + Bacteroid_pi in the cytosol. Bacteroid_PGPPH_PA, no gene assigned.
- Bacteroid_cdpdag + Bacteroid_pg160 → Bacteroid_clpn160 + Bacteroid_cmp + Bacteroid_h in the cytosol. Bacteroid_CLPNS_CB, no gene assigned.
- Bacteroid_h2o + Bacteroid_pg160 → Bacteroid_12dgr_EC + Bacteroid_glyc3p + Bacteroid_h in the cytosol. Bacteroid_PGCPH, encoded by Bacteroid_bll6723.
- Bacteroid_12dgr_EC + Bacteroid_atp → Bacteroid_adp + Bacteroid_h + Bacteroid_pa160 in the cytosol. Bacteroid_DAGK, encoded by Bacteroid_bsr3779.
- Bacteroid_glyc3p + Bacteroid_nad → Bacteroid_dhap + Bacteroid_h + Bacteroid_nadh in the cytosol. Bacteroid_G3PD1, encoded by Bacteroid_blr0568.
- Bacteroid_fad + Bacteroid_glyc3p → Bacteroid_dhap + Bacteroid_fadh2 in the cytosol. Bacteroid_G3PD3, encoded by Bacteroid_bll7106 or Bacteroid_blr2436.
- Bacteroid_h2o + Bacteroid_pe160 → Bacteroid_12dgr_EC + Bacteroid_ethamp + Bacteroid_h in the cytosol. Bacteroid_PEEPH, encoded by Bacteroid_bll6723.
- Bacteroid_ethamp + Bacteroid_h2o → Bacteroid_etha + Bacteroid_pi in the cytosol. Bacteroid_ETHP, no gene assigned.
- Bacteroid_2agpe160 + Bacteroid_h2o → Bacteroid_g3pe + Bacteroid_h + Bacteroid_hdca in the cytosol. Bacteroid_LPLIPAL2E160, encoded by Bacteroid_bll7739.
- Bacteroid_h2o + Bacteroid_pchol → Bacteroid_12dgr_EC + Bacteroid_cholp + Bacteroid_h in the cytosol. Bacteroid_PCCPH, encoded by Bacteroid_bll6723.
- Bacteroid_cholp + Bacteroid_h2o → Bacteroid_chol + Bacteroid_pi in the cytosol. Bacteroid_CHLP, no gene assigned.
- Bacteroid_h2o + Bacteroid_pchol → Bacteroid_2agpg160 + Bacteroid_hdca in the cytosol. Bacteroid_PHAH, no gene assigned.
- Bacteroid_2agpg160 + Bacteroid_h2o → Bacteroid_g3pc + 2 Bacteroid_h + Bacteroid_hdca in the cytosol. Bacteroid_AGPAH, no gene assigned.
- Bacteroid_g3pc + Bacteroid_h2o → Bacteroid_chol + Bacteroid_glyc3p + Bacteroid_h in the cytosol. Bacteroid_GPDDA1, no gene assigned.
- Bacteroid_cdpdag + Bacteroid_ser__L → Bacteroid_cmp + Bacteroid_h + Bacteroid_ps160 in the cytosol. Bacteroid_CDPDGP_CB, encoded by Bacteroid_blr3797.